Urea cycle in Enterococcus faecalis HEF39
Subsystem of AGORA2 Enterococcus faecalis HEF39, a genome-scale metabolic model of Enterococcus faecalis HEF39, version 2.01. It holds 4 reactions and 2 genes.

1. L-Glutamate 5-Semialdehyde Dehydratase (Spontaneous) (G5SADs)
   L-Glutamate 5-semialdehyde -> 1-Pyrroline-5-carboxylate + H2O + H+  (cytosol)
   Rhea 28237; KEGG R03314; MetaNetX MNXR99897

2. ornithine carbamoyltransferase (OCBT), EC 2.1.3.3
   Carbamoyl phosphate + Ornithine <-> L-citrulline + H+ + phosphate  (cytosol)
   Genes: 1157368.3.141_21.peg or 1157368.3.2170_21.peg
   MetaNetX MNXR51003

3. Ornithine Decarboxylase (ORNDC), EC 4.1.1.17
   H+ + Ornithine -> CO2 + Putrescine  (cytosol)
   Rhea 22967; KEGG R00670; MetaNetX MNXR102209

4. Spermidine Synthase (SPMS), EC 2.5.1.16
   S-Adenosylmethioninamine + Putrescine -> 5-Methylthioadenosine + H+ + Spermidine  (cytosol)
   KEGG R01920; MetaNetX MNXR95860